One subsystem of asn_ana (SBRG/MetPath), a genome-scale metabolic model of Escherichia coli str. K-12 substr. MG1655: 9 reactions and 10 genes.

- Glycolaldehyde + H2O + NAD+ -> Glycolate + 2 H+ + NADH in the cytosol. Glycolaldehyde dehydrogenase (EC 1.2.1.21), encoded by aldA [b1415].
- 5-Formyltetrahydrofolate + H+ -> H2O + 5,10-Methenyltetrahydrofolate in the cytosol. Aminomethyltransferase (EC 2.1.2.10), encoded by fau [b2912].
- H2O + 5,10-Methenyltetrahydrofolate <-> 10-Formyltetrahydrofolate + H+ in the cytosol. Methenyltetrahydrofolate cyclohydrolase (EC 1.5.1.15, 3.5.4.9), encoded by folD [b0529].
- 10-Formyltetrahydrofolate + H2O -> Formate + H+ + 5,6,7,8-Tetrahydrofolate in the cytosol. Formyltetrahydrofolate deformylase (EC 3.5.1.10), encoded by purU [b1232].
- ATP + Formate + 5,6,7,8-Tetrahydrofolate -> 10-Formyltetrahydrofolate + ADP + Phosphate in the cytosol. Formate-tetrahydrofolate ligase (EC 6.3.4.3), no gene assigned.
- Glycine + NAD+ + 5,6,7,8-Tetrahydrofolate -> CO2 + 5,10-Methylenetetrahydrofolate + NADH + Ammonium in the cytosol. Glycine Cleavage System (EC 1.4.4.2, 1.8.1.4, 2.1.2.10), encoded by gcvH [b2904] and gcvP [b2903] and gcvT [b2905] and lpd [b0116].
- 5,10-Methylenetetrahydrofolate + NADP+ <-> 5,10-Methenyltetrahydrofolate + NADPH in the cytosol. Methylenetetrahydrofolate dehydrogenase (NADP) (EC 1.5.1.5), encoded by folD [b0529].
- H2O + 5,10-Methenyltetrahydrofolate -> 5-Formyltetrahydrofolate + H+ in the cytosol. Tetrahydrofolate aminomethyltransferase (EC 2.1.2.10), encoded by glyA [b2551].
- 2 H+ + 5,10-Methylenetetrahydrofolate + NADH -> 5-Methyltetrahydrofolate + NAD+ in the cytosol. 5,10-methylenetetrahydrofolate reductase (NADH) (EC 1.5.1.20), encoded by metF [b3941].

Subsystem: Folate Metabolism